Transport, extracellular in Homo sapiens (part 12 of 17)
Subsystem of Results_IEM_Recon3DStar (opencobra/COBRA.papers), a genome-scale metabolic model of Homo sapiens. It holds 2227 reactions and 288 genes.

1559. Transport of 3-Hydroxyanthranilate (_3ANTHRNtr)
   3 Hydroxyanthranilate C7H7NO3 [d] <-> 3 Hydroxyanthranilate [cytosol]

1560. Transport of 2-Phospho-D-Glycerate (_2PGtr)
   D-Glycerate 2-phosphate [d] <-> D-Glycerate 2-phosphate [cytosol]
   Evidence: PMID 10518211, 20086080, 12856180
   Note: major intestinal fatty acid transport protein, may also act in co-ordination with acyl co-A synthetase. The transport is ATP driven, further the transporter itself has fatty acid activating enzymic properties (PMID: 12856180).

1561. Transport of Choline Phosphate (_CHOLPtr)
   Choline phosphate C5H13NO4P [d] <-> Choline phosphate [cytosol]
   Evidence: PMID 10518211, 20086080, 12856180
   Note: major intestinal fatty acid transport protein, may also act in co-ordination with acyl co-A synthetase. The transport is ATP driven, further the transporter itself has fatty acid activating enzymic properties (PMID: 12856180).

1562. Transport of Cystine (_CYST_Ltr)
   L-Cystathionine [d] <-> L-Cystathionine [cytosol]
   Note: added during gap-filling. Diffusion into the blood is assumed.

1563. Transport of dCMP (_DCMPtr)
   DCMP C9H12N3O7P [d] <-> DCMP [cytosol]
   Evidence: PMID 2621485
   Note: non-enzymatic reaction. Sulfocysteine is excreted in the urine.One proton added for elemental balancing.

1564. Transport of Dihydroxyacetone Phosphate (_DHAPtr)
   Dihydroxyacetone phosphate [d] <-> Dihydroxyacetone phosphate [cytosol]
   Evidence: PMID 2621485
   Note: sulfocysteine is exfreted in urine

1565. Transport of Dimethylglycine (_DMGLYtr)
   N,N-Dimethylglycine [d] <-> N,N-Dimethylglycine [cytosol]

1566. Transport of Ethanolamine Phosphate (_ETHAMPtr)
   Ethanolamine phosphate C2H7NO4P [d] <-> Ethanolamine phosphate [cytosol]
   Evidence: PMID 14992263
   Note: taurine is an osmolyte that aids in osmoregulation. Reactive oxygen species (ROS) and eicosanoids activate tyrosine-kinase cascade, resulting in activation of volume sensitive taurine channel. Further ROS causes membrane permeabilization that results in taruine loss.

1567. Transport of Fumarate (_FUMtr)
   Fumarate [d] <-> Fumarate [cytosol]

1568. Transport of Glycerophosphocholine (_G3PCtr)
   Sn-Glycero-3-phosphocholine [d] <-> Sn-Glycero-3-phosphocholine [cytosol]
   Evidence: PMID 10518211, 20086080, 12856180

1569. Transport of D-Glucuronate (_GLCURtr)
   D-Glucuronate [d] <-> D-Glucuronate [cytosol]

1570. Transport of Isocitrate (_ICITtr)
   Isocitrate [d] <-> Isocitrate [cytosol]

1571. Transport of L-2-Aminoadipate (_L2AADPtr)
   L 2 Aminoadipate C6H10NO4 [d] <-> L 2 Aminoadipate [cytosol]

1572. Transport of Xanthine (_XANtr)
   Xanthine [d] <-> Xanthine [cytosol]

1573. Transport of XMP (_XMPtr)
   Xanthosine 5'-phosphate [d] <-> Xanthosine 5'-phosphate [cytosol]

1574. Transport of Xanthosine (_XTSNtr)
   Xanthosine [d] <-> Xanthosine [cytosol]

1575. Transport of 3-Phospho-D-Glycerate (_3PGtr)
   3-Phospho-D-glycerate [d] <-> 3-Phospho-D-glycerate [cytosol]

1576. Transport of UDP-Glucuronate (_UDPGLCURtr)
   UDP-D-glucuronate [d] <-> UDP-D-glucuronate [cytosol]

1577. Transport of IMP (_IMPtr)
   IMP C10H11N4O8P [d] <-> IMP [cytosol]

1578. Transport of Glycerophosphoric Acid (_GLYC3tr)
   Glycerol 3-phosphate [d] <-> Glycerol 3-phosphate [cytosol]

1579. Formation of Glycerol-3-Phosphate (_GLYC2P3Pc), EC 3.1.2.2
   Glycerol 2-phosphate <-> Glycerol 3-phosphate  (cytosol)
   Evidence: PMID 377822
   Note: hydrolysis of acylCoA to release the free fatty acids. One proton added to product side for mass and element balancing.

1580. Transport of Nicotinate D-Ribonucleotide (_NICRNtr)
   Nicotinate D-ribonucleotide [d] <-> Nicotinate D-ribonucleotide [cytosol]

1581. Transport of Orotidylic Acid (_OROT5Ptr)
   Orotidine 5'-phosphate [d] <-> Orotidine 5'-phosphate [cytosol]

1582. Leukotriene Transport by ABCa8 (_LEUKABCtc)
   H2O [cytosol] + ATP [cytosol] + Leukotriene C4 ER [d] -> H+ [cytosol] + ADP [cytosol] + Phosphate [cytosol] + Leukotriene C4 ER [cytosol]
   Genes: ABCA8

1583. Heme Transport by ABCg2 (_PHEMEABCte)
   H2O [cytosol] + ATP [cytosol] + Protoheme C34H30FeN4O4 [cytosol] -> H+ [cytosol] + ADP [cytosol] + Phosphate [cytosol] + Protoheme C34H30FeN4O4 [d]
   Genes: ABCG2

1584. cAMP Transport (ATP-Dependent) (_CAMPt)
   H2O [cytosol] + ATP [cytosol] + CAMP [cytosol] -> H+ [cytosol] + ADP [cytosol] + Phosphate [cytosol] + CAMP [d]
   Genes: ABCC4 or ABCC5 or ABCC5 or ABCC11

1585. cGMP Transport (ATP-Dependent) (_CGMPt)
   H2O [cytosol] + ATP [cytosol] + 3',5'-Cyclic GMP [cytosol] -> H+ [cytosol] + ADP [cytosol] + Phosphate [cytosol] + 3',5'-Cyclic GMP [d]
   Genes: ABCC4 or ABCC5 or ABCC5 or ABCC11

1586. Retinol Trasnport by Stra6 (_RETt)
   All-trans-Retinol [d] -> All-trans-Retinol [cytosol]
   Genes: (RBP4 and STRA6 and RBP1) or (RBP4 and STRA6 and RBP2)

1587. Glycine Synthase (Ec 2.1.2.10) (_r0295)
   NADH + CO2 + Ammonium + 5,10-Methylenetetrahydrofolate -> NAD+ + Glycine + 5,6,7,8-Tetrahydrofolate  (mitochondrion)
   Genes: AMT

1588. Transport of L-Arginosuccinic Acid (_ARGSUCte)
   N(omega)-(L-Arginino)succinate [cytosol] -> N(omega)-(L-Arginino)succinate [d]

1589. Transport of O-Propanoylcarnitine (_PCRNte)
   Sodium [cytosol] + Propionyl-carnitine [cytosol] -> Sodium [d] + Propionyl-carnitine [d]
   Genes: SLC22A5

1590. Transport of O-Propanoylcarnitine, Sodium Symport (_HC02149td)
   Propionyl-carnitine [cytosol] <-> Propionyl-carnitine [d]
   Evidence: PMID 9776
   Note: no evidence for such reaction, transport mechanism similar to glycerol is assumed. Glycerol appeared to be transported by two mechanisms: (i) by facilitated diffusion with permeability depending on glycerol concentration, and (ii) by an unspecific pathway, presumably representing the diffusion of individual glycerol molecules through the membrane with permeability independent of glycerol concentration.

1591. Transport of Creatine Phosphate, Extracellular (Assumed Diffusion) (_PCREATte)
   Phosphocreatine [cytosol] <-> Phosphocreatine [d]

1592. Transport of Cis-Aconitate, Extracellular (_HC00342te)
   3 Sodium [cytosol] + Cis-aconitate(3-); (1Z)-prop-1-ene-1,2,3-tricarboxylat [cytosol] <-> 3 Sodium [d] + Cis-aconitate(3-); (1Z)-prop-1-ene-1,2,3-tricarboxylat [d]

1593. Transport of Hippurate (Benzoylglycine), Extracellular (_BGLYte)
   N-Benzoylglycine [cytosol] <-> N-Benzoylglycine [d]

1594. Secretion of 3-Methyl-Thio-Propionate (_3MTPte), EC 3.1.1.4
   3 Methylthiopropionate C4H7O2S [cytosol] -> 3 Methylthiopropionate C4H7O2S [d]
   Evidence: PMID 8171289
   Note: Hydrolysis of phosphatidylethanolamine by human pancreatic phospholipase A2.

1595. Transport of Elaidic Carnitine, Sodium Symport (_ELAIDCRNte), EC 3.1.2.2
   Sodium [cytosol] + Elaidic carnitine [cytosol] <-> Sodium [d] + Elaidic carnitine [d]
   Evidence: PMID 377822
   Note: Hepatic cholesterol esterifying and cholesterol ester hydrolysing enzymes were characterized long ago in the rat [40]. This enzyme has maximal hydrolysing activity at pH 4.5-5.0, with some tailing to neutral pH. The hydrolase requires No co-factors, is stimulated by low concentrations of the surfactant Triton X-100, and is inhibited by sulfhydryl-blocking agents [21]. Stokke subsequently established that this acid cholesterol ester hydrolase (CEH) is of lysosomal origin in the calf, and presumably also in man [22].

1596. Transport of Elaidic Carnitine by Diffusion (_ELAIDCRNtd)
   Elaidic carnitine [cytosol] <-> Elaidic carnitine [d]
   Evidence: PMID 24653705, 9831619, 5555776, 23104810
   Note: Energy required for efflux of long chain fatty acids. We surmised that E. coli already possesses the ability to secrete FFA via native drug efflux pumps or other transport machinery and sought to identify the genes responsible in this study such that they could be overexpressed to allow improved production of FFA.

1597. Transport of Linoleyl Carnitine, Sodium Symport (_LNLCCRNNAt), EC 3.1.4.2
   Sodium [cytosol] + Linoleyl carnitine [cytosol] <-> Sodium [d] + Linoleyl carnitine [d]
   Evidence: PMID 182119, 3829393
   Note: It seems likely that glycerol 1:2-cyclic phosphate has not previously been reported as a metabolic product of glycerylphosphorylcholine and glycerylphosphorylethanolamine decomposition because of its extreme acid-lability. This means that it is quickly hydrolysed in acid protein-denaturing agents, such as trichloroacetic acid. In addition, we have established that in tissues there is an Mg2+-dependent phosphodiesterase that can rapidly open the ring and produce glycerophosphate.

1598. Transport of Linoleyl Carnitine, Diffusion (_LNLCCRNtd)
   Linoleyl carnitine [cytosol] <-> Linoleyl carnitine [d]

1599. Transport of Phenyl Lactate (_PHLACHt), EC 3.5.1.17
   H+ [cytosol] + Phenyllactate [cytosol] <-> H+ [d] + Phenyllactate [d]
   Evidence: PMID 21962087
   Note: smiley solution for gap filling

1600. Transport of Tetradecanoyl Carnitine, Sodium Symport (_TTDCRNNAt), EC 6.3.2.11
   Sodium [cytosol] + Tetradecanoyl carnitine [cytosol] <-> Sodium [d] + Tetradecanoyl carnitine [d]
   Evidence: PMID 21962087
   Note: smiley solution for gap filling. One proton added to product side for mass and charge balancing.

1601. Transport of 21-Hydroxypregnenolone, Active Transport (_21HPRGNLONEt1), EC 3.1.1.3
   H2O [cytosol] + ATP [cytosol] + 21-Hydroxypregnenolone [cytosol] -> H+ [cytosol] + ADP [cytosol] + Phosphate [cytosol] + 21-Hydroxypregnenolone [d]
   Evidence: PMID 11717312
   Note: should be taken up by liver for complete metabolism to so4 and co2

1602. Transport of 21-Hydroxypregnenolone, Diffusion (_21HPRGNLONEt2), EC 3.1.1.4
   21-Hydroxypregnenolone [cytosol] <-> 21-Hydroxypregnenolone [d]
   Evidence: PMID 19570538, 18220755
   Note: sodium symport of acylcarnitine

1603. Transport of 3- (4-Hydroxyphenyl)Lactate (_34HPLte), EC 3.1.1.4
   H+ [cytosol] + 3 4 Hydroxyphenyl lactate C9H9O4 [cytosol] <-> H+ [d] + 3 4 Hydroxyphenyl lactate C9H9O4 [d]
   Evidence: PMID 8171289
   Note: acylarnitine transport by sodium symport

1604. Transport of 3-Hydroxy-2-Methylpropanoate, Diffusion (_3HMPtd), EC 3.1.1.4
   3-Hydroxy-2-methylpropanoate [cytosol] <-> 3-Hydroxy-2-methylpropanoate [d]
   Evidence: PMID 19570538, 18220755
   Note: similar transport mechanism as pyruvate is assumed. No evidence for such reaction

1605. Transport of 3- (3-Hydroxy-Phenyl)Propionate Hydroxy Derivative Glucuronide into Urine (_3HPPNOHGLUCte), EC 3.1.1.4
   3-(3-Hydroxy-Phenyl)Propionate Hydroxy Derivative Glucuronide [cytosol] <-> 3-(3-Hydroxy-Phenyl)Propionate Hydroxy Derivative Glucuronide [d]
   Evidence: PMID 19570538, 18220755
   Note: acylarnitine transport by sodium symport

1606. Transpot of 3-Hydroxypropionate (_3HPPt), EC 3.1.1.4
   3-Hydroxypropanoate [cytosol] <-> 3-Hydroxypropanoate [d]
   Evidence: PMID 23104810
   Note: Energy required for efflux of long chain fatty acids. We surmised that E. coli already possesses the ability to secrete FFA via native drug efflux pumps or other transport machinery and sought to identify the genes responsible in this study such that they could be overexpressed to allow improved production of FFA.

1607. Transport of 3-Methoxytyramine, Diffusion (_3MOXTYRt), EC 3.1.1.4
   3-Methoxytyramine [cytosol] <-> 3-Methoxytyramine [d]
   Evidence: PMID 19570538, 18220755
   Note: similar transport mechanism for mitochondrial transport of 2-oxoadipate, EntrezGene ID: 89874

1608. Transport of 3-Ureidoisobutyrate, Diffusion (_3UIBtd), EC 3.1.1.4
   3-Ureidoisobutyrate [cytosol] <-> 3-Ureidoisobutyrate [d]
   Evidence: PMID 19570538, 18220755
   Note: similar transportmechanism as pyruvate is assumed. No evidence for such reaction

1609. Diffusion of 4-Acetamidobutanoate (_4AABUTNt), EC 3.1.1.4
   4 Acetamidobutanoate C6H10NO3 [d] <-> 4 Acetamidobutanoate C6H10NO3 [cytosol]
   Evidence: PMID 19570538, 18220755
   Note: no evidence for such reaction,diffusion is assumed.

1610. Transport of 4- (Trimethylammonio)Butanoate, Sodium Symport (_4TMEABUTNt1), EC 3.1.1.4
   Sodium [cytosol] + 4-Trimethylammoniobutanoate [cytosol] <-> Sodium [d] + 4-Trimethylammoniobutanoate [d]
   Evidence: PMID 11375750
   Note: Glucuronide and sulphate conjugates of these methyl esters are major urinary

1611. Transport of 4- (Trimethylammonio)Butanoate, Proton Symport (_4TMEABUTNt2), EC 3.1.1.4
   H+ [cytosol] + 4-Trimethylammoniobutanoate [cytosol] <-> H+ [d] + 4-Trimethylammoniobutanoate [d]
   Evidence: PMID 11375750
   Note: The findings demonstrate that most of the flavonoids studied become glucuronidated on absorption through the jejunum (and ileum), and this occurs after first being deglycosylated in the case of administered natural flavonoid glycosides [49]. The understanding of the biotransformation of flavonoids in the small intestine and the liver and that of their absorbed colonic metabolites is crucial for their bioactivity. The most common routes of metabolism are likely to be oxidation, reduction or hydrolysis, followed by conjugation reactions, or several competing pathways. Conjugation of hydroxyl gro

1612. Transport of 5, 6-Dihydrothymine, Sodium Symport (_56DTHMt), EC 3.1.1.4
   Sodium [cytosol] + 5,6-Dihydrothymine [cytosol] <-> Sodium [d] + 5,6-Dihydrothymine [d]
   Evidence: PMID 19570538, 18220755
   Note: no evidence for such reaction,diffusion is assumed.

1613. Transport of 5, 6-Dihydrothymine, Diffusion (_56DTHMtd), EC 3.1.1.4
   5,6-Dihydrothymine [cytosol] <-> 5,6-Dihydrothymine [d]
   Evidence: PMID 2506342
   Note: If these effects were truly competitive then 3-methylhistidine may be transferred across cell membranes by carrier(s) responsible for glutamine, asparagine and histidine transfer (system N) and/or systems L and ASC. If transport is via the glutamine carrier then the interference by leucine (a system L substrate) and cysteine (a typical ASC substrate) could be non-competitive as occurs in the case of the uptake of glutamine itself (Hundal et al. 1987).

1614. Transport of 5, 6-Dihydrouracil, Sodium Symport (_56DURAt), EC 3.1.1.4
   Sodium [cytosol] + 5,6-dihydrouracil [cytosol] <-> Sodium [d] + 5,6-dihydrouracil [d]
   Evidence: PMID 2506342
   Note: If these effects were truly competitive then 3-methylhistidine may be transferred across cell membranes by carrier(s) responsible for glutamine, asparagine and histidine transfer (system N) and/or systems L and ASC. If transport is via the glutamine carrier then the interference by leucine (a system L substrate) and cysteine (a typical ASC substrate) could be non-competitive as occurs in the case of the uptake of glutamine itself (Hundal et al. 1987).

1615. Transport of 5, 6-Dihydrouracil, Diffusion (_56DURAtd), EC 3.1.1.4
   5,6-dihydrouracil [cytosol] <-> 5,6-dihydrouracil [d]
   Evidence: PMID 2506342
   Note: If these effects were truly competitive then 3-methylhistidine may be transferred across cell membranes by carrier(s) responsible for glutamine, asparagine and histidine transfer (system N) and/or systems L and ASC. If transport is via the glutamine carrier then the interference by leucine (a system L substrate) and cysteine (a typical ASC substrate) could be non-competitive as occurs in the case of the uptake of glutamine itself (Hundal et al. 1987).

1616. Transport of 5(S)-HPETE, Active Transport (_5HPETATP), EC 3.1.1.4
   H2O [cytosol] + ATP [cytosol] + 5HPET [cytosol] -> H+ [cytosol] + ADP [cytosol] + Phosphate [cytosol] + 5HPET [d]
   Evidence: PMID 19570538, 18220755
   Note: no evidence for such reaction,diffusion is assumed.

1617. Transport of 5(S)-HPETE, Diffusion (_5HPETtd), EC 3.1.1.4
   5HPET [cytosol] <-> 5HPET [d]
   Evidence: PMID 19570538, 18220755
   Note: no evidence for such reaction, diffusion assumed.

1618. Transport of Cholesta-5, 7-Dien-3Beta-Ol, Active Transport (_7DHCHSTEROLt), EC 3.1.1.4
   H2O [cytosol] + ATP [cytosol] + Cholesta-5,7-dien-3beta-ol [cytosol] -> H+ [cytosol] + ADP [cytosol] + Phosphate [cytosol] + Cholesta-5,7-dien-3beta-ol [d]
   Evidence: PMID 19570538, 18220755
   Note: no evidence for such reaction, transport mechanism similar to L-carnitine is assumed.

1619. Transport of Cholesta-5, 7-Dien-3Beta-Ol, Diffusion (_7DHCHSTEROLtd), EC 3.1.1.4
   Cholesta-5,7-dien-3beta-ol [cytosol] <-> Cholesta-5,7-dien-3beta-ol [d]
   Evidence: PMID 19570538, 18220755
   Note: no evidence for such reaction, transport mechanism similar to L-carnitine is assumed.

1620. D-Arabitol Transport via Diffusion (_ABT_Dt), EC 3.1.1.4
   D-Arabitol [d] <-> D-Arabitol [cytosol]
   Evidence: PMID 19570538, 18220755
   Note: no evidence for such reaction, transport mechanism similar to thymine is assumed.

1621. D-Arabitol Transport in via Proton Symporter (_ABT_Dt2), EC 3.1.1.4
   H+ [d] + D-Arabitol [d] <-> H+ [cytosol] + D-Arabitol [cytosol]
   Evidence: PMID 8171289
   Note: no evidence for such reaction,diffusion is assumed.

1622. Transport of N-Acetyl-L-Glutamate, Diffusion (_ACGLUtd), EC 3.1.1.4
   N-Acetyl-L-glutamate [cytosol] <-> N-Acetyl-L-glutamate [d]
   Evidence: PMID 8171289
   Note: Hydrolysis of phosphatidylethanolamine by human pancreatic phospholipase A2.

1623. Extracellular Transport of Acetyl-Glycine (_ACGLYte), EC 3.1.1.4
   Acetyl-Glycine [cytosol] <-> Acetyl-Glycine [d]
   Evidence: PMID 9831619, 5555776, 23104810
   Note: Energy required for efflux of long chain fatty acids. We surmised that E. coli already possesses the ability to secrete FFA via native drug efflux pumps or other transport machinery and sought to identify the genes responsible in this study such that they could be overexpressed to allow improved production of FFA.

1624. Intracellular Transport of Acetyl-Lysine (_ACLYStm), EC 3.1.1.4
   Acetyl-L-Lysine [mitochondrion] <-> Acetyl-L-Lysine [cytosol]
   Evidence: PMID 8171289
   Note: no evidence for such reaction, transport mechanism similar to cholesterol is assumed.

1625. Transport of Acetyl-Lysine, Extracellular (_ACLYSt), EC 3.1.1.4
   Acetyl-L-Lysine [cytosol] <-> Acetyl-L-Lysine [d]
   Evidence: PMID 8171289
   Note: no evidence for such reaction,diffusion is assumed.

1626. Diffusion of N(2)-Acetyl-L-Ornithine (_ACORNt), EC 3.1.1.4
   N2-Acetyl-L-ornithine [cytosol] <-> N2-Acetyl-L-ornithine [d]
   Evidence: PMID 8171289
   Note: no evidence for such reaction,diffusion is assumed.

1627. Extracellular Transport of Acetyl-Threonine (_ACTHRte), EC 3.1.1.4
   Acetyl-Threonine [cytosol] <-> Acetyl-Threonine [d]
   Evidence: PMID 8171289
   Note: pentose sugar, same as ribose

1628. Transport of Adipic Acid, Diffusion (_ADPACtd), EC 3.1.1.4
   Adipic acid; hexane-1,6-dioic acid [cytosol] <-> Adipic acid; hexane-1,6-dioic acid [d]
   Evidence: PMID 16435225
   Note: D-Arabitol is a product of the enzyme D-arabinitol 4-dehydrogenase (EC 1.1.1.11) in the Pentose and glucuronate interconversion pathway.

1629. Secretion of 2-Hydroxyadipic Acid (_ADPOHt), EC 3.1.1.4
   2-Hydroxyadipic Acid [cytosol] <-> 2-Hydroxyadipic Acid [d]
   Evidence: PMID 19570538, 18220755
   Note: no evidence for such reaction,diffusion is assumed.

1630. Transport of Allantoin (_ALLTNt), EC 3.1.1.4
   Allantoin [cytosol] <-> Allantoin [d]
   Evidence: PMID 24816252
   Note: diffusion of acetylglycine for secretion into blood

1631. Transport of S-Adenosyl-L-Methionine, Paracellular Transport (_AMETt), EC 3.1.1.4
   S-Adenosyl-L-methionine [cytosol] <-> S-Adenosyl-L-methionine [d]
   Evidence: PMID 24816252
   Note: diffusion of acetylglycine for secretion into blood

1632. S-Adenosyl-L-Methionine:Histamine N-Tele-Methyltransferase, Extracellular (_SAMHISTAe), EC 6.2.1.2
   Histamine extracellular + S-Adenosyl-L-methionine -> H+ + S-Adenosyl-L-homocysteine + N-Methylhistamine  (d)
   Genes: HNMT

1633. Transport of S-Adenosyl-L-Homocysteine (_AHCYSte)
   S-Adenosyl-L-homocysteine [d] <-> S-Adenosyl-L-homocysteine [cytosol]
   Note: required for cholesterol synthesis in E.R.

1634. Facilitated Diffusion Through Uniport Oct1 into Extracellular Space (_MHISTAte)
   N-Methylhistamine [cytosol] <-> N-Methylhistamine [d]
   Genes: SLC22A3

1635. Secretion of 19-Hydroxyandrost-4-Ene-3, 17-Dione (_AND19ONEt), EC 3.1.1.4
   19-Hydroxyandrost-4-Ene-3,17-Dione [cytosol] <-> 19-Hydroxyandrost-4-Ene-3,17-Dione [d]
   Evidence: PMID 19570538, 18220755
   Note: no evidence for such reaction,diffusion is assumed.

1636. Transport of Biliverdin (_BILIVERDt), EC 3.1.1.4
   Sodium [cytosol] + Biliverdin cytosol [cytosol] <-> Sodium [d] + Biliverdin cytosol [d]
   Evidence: PMID 19570538, 18220755
   Note: no evidence for such reaction, diffusion assumed.

1637. (S)-2-Aminobutanoate (_C02356t), EC 3.1.1.4
   (S)-2-Aminobutanoate [cytosol] <-> (S)-2-Aminobutanoate [d]
   Evidence: PMID 24816252
   Note: diffusion of acetyl-threonine for secretion into blood

1638. Transport of N-Acetylmethionine, Extracellular (_C02712te), EC 3.1.1.4
   Sodium [cytosol] + N-Acetylmethionine [cytosol] <-> Sodium [d] + N-Acetylmethionine [d]
   Genes: SLC13A3
   Evidence: PMID 24816252
   Note: diffusion of acetyl-threonine for secretion into blood

1639. Transport of Deoxycholate (_C04483t1), EC 3.1.2.2
   H2O [cytosol] + ATP [cytosol] + Deoxycholate [cytosol] -> H+ [cytosol] + ADP [cytosol] + Phosphate [cytosol] + Deoxycholate [d]
   Genes: ABCB11 or ABCC3 or ABCC11
   Evidence: PMID 19126434
   Note: Endocannabinoids (endogenous ligands of cannabinoid receptors) exert diverse physiological and pathophysiological functions in animal tissues. N-Arachidonoylethanolamine (anandamide) and 2-arachidonoylglycerol (2-AG) are two representative endocannabinoids. Both the compounds are arachidonic acid-containing lipid molecules generated from membrane glycerophospholipids, but their biosynthetic pathways are totally different. Anandamide is principally formed together with other N-acylethanolamines (NAEs) in a two-step pathway, which is composed of Ca(2+)-dependent N-acyltransferase and N-acylphosp

1640. Transport of 13(S)-HPODE, Active (_C04717ATP), EC 3.1.2.2
   H2O [cytosol] + ATP [cytosol] + 13(S)-HPODE(1-) [cytosol] -> H+ [cytosol] + ADP [cytosol] + Phosphate [cytosol] + 13(S)-HPODE(1-) [d]
   Note: no evidence for such reaction,diffusion is assumed.

1641. Transport of 13(S)-HPODE, Diffusion (_C04717td), EC 3.1.4.2
   13(S)-HPODE(1-) [cytosol] <-> 13(S)-HPODE(1-) [d]
   Evidence: PMID 15337171, 21554324
   Note: Transport of N-acetylaspartate via murine sodium/dicarboxylate cotransporter NaDC3 and expression of this transporter and aspartoacylase II in ocular tissues in mouse.

1642. Transport of 5(S)-HETE, Active Transport (_C04805ATP), EC 3.5.1.17
   H2O [cytosol] + ATP [cytosol] + 5(S)-HETE [cytosol] -> H+ [cytosol] + ADP [cytosol] + Phosphate [cytosol] + 5(S)-HETE [d]
   Evidence: PMID 15337171, 21554324
   Note: Transport of N-acetylaspartate via murine sodium/dicarboxylate cotransporter NaDC3 and expression of this transporter and aspartoacylase II in ocular tissues in mouse. IT: I changed the intracellular transport to diffusion only as Na1[m] does not exist yet in the model

1643. Transport of 5(S)-HETE, Diffusion (_C04805td), EC 6.3.2.11
   5(S)-HETE [cytosol] <-> 5(S)-HETE [d]
   Evidence: PMID 19498215
   Note: smiley solution for gap filling. One proton added to product side for mass and charge balancing.

1644. Transport of Taurodeoxycholate (_C05463t1)
   H2O [cytosol] + ATP [cytosol] + Taurodeoxycholate [cytosol] -> H+ [cytosol] + ADP [cytosol] + Phosphate [cytosol] + Taurodeoxycholate [d]
   Genes: ABCB11 or ABCC3 or ABCC11
   Evidence: PMID 19498215
   Note: In the alternative transamination (TA) pathway, methionine is transaminated to 4-methyl-thio-2-oxobutyrate, follwed by the rate limting oxidative decarboxylation to 3-methyl-thiopropionate by the branched chain 2-ketoacid-decarboxylase. In normal humans TA pathway exists but is of minor quantitative importance. In the present study we show that a rat skeletal-muscle preparation convert methionine carbon into TCA cycle intermediates, lactate, glutamate, alanine and CO2. The use of pyruvate as the co-substrate increased the recovery of both labels in CO2 and stimulated transamination. alpha-keto

1645. Transport of Lipoxin A4, Proton Symport (_C06314t)
   H+ [cytosol] + Lipoxin A4(1-) [cytosol] <-> H+ [d] + Lipoxin A4(1-) [d]
   Note: no evidence for such reaction,diffusion is assumed.

1646. Transport of Lipoxin B4, Proton Symport (_C06315t)
   H+ [cytosol] + Lipoxin B4(1-) [cytosol] <-> H+ [d] + Lipoxin B4(1-) [d]
   Evidence: PMID 9831619, 5555776, 23104810
   Note: Energy required for efflux of long chain fatty acids. We surmised that E. coli already possesses the ability to secrete FFA via native drug efflux pumps or other transport machinery and sought to identify the genes responsible in this study such that they could be overexpressed to allow improved production of FFA.

1647. Transport of Anandamide, Diffusion (_C11695td)
   Anandamide [cytosol] <-> Anandamide [d]
   Evidence: PMID 9831619, 5555776, 23104810
   Note: ABC transport for bile acids

1648. Transport of 5, 6-EET, Active Transport (_C14768ATP)
   H2O [cytosol] + ATP [cytosol] + 5,6-EET [cytosol] -> H+ [cytosol] + ADP [cytosol] + Phosphate [cytosol] + 5,6-EET [d]
   Evidence: PMID 9334206
   Note: These data indicate that oatp-mediated taurocholate transport is Na+-independent, saturable, and accompanied by HCO3- exchange. We conclude that organic anion/base exchange is an important, potentially regulatable component of oatp function.

1649. Transport of 5, 6-EET, Diffusion (_C14768td)
   5,6-EET [cytosol] <-> 5,6-EET [d]
   Evidence: PMID 11997326

1650. Transport of 8, 9-EET, Diffusion (_C14769td1)
   8,9-EET [cytosol] <-> 8,9-EET [d]
   Note: no evidence for such reaction,diffusion is assumed.

1651. Transport of 8, 9-EET, Active Transport (_C14769td2)
   H2O [cytosol] + ATP [cytosol] + 8,9-EET [cytosol] -> H+ [cytosol] + ADP [cytosol] + Phosphate [cytosol] + 8,9-EET [d]
   Evidence: PMID 11997326
   Note: similar transportmechanism as pyruvate is assumed. No evidence for such reaction

1652. Transport of 9 (10)-Epome, Active Transport (_C14825ATP)
   H2O [cytosol] + ATP [cytosol] + 9(10)-EpOME [cytosol] -> H+ [cytosol] + ADP [cytosol] + Phosphate [cytosol] + 9(10)-EpOME [d]
   Evidence: PMID 11997326
   Note: no evidence for such reaction,diffusion is assumed.

1653. Transport of 9 (10)-Epome, Diffusion (_C14825td)
   9(10)-EpOME [cytosol] <-> 9(10)-EpOME [d]
   Evidence: PMID 15979096, 15930521
   Note: Anandamide (AEA) uptake has been described over the last decade to occur by facilitated diffusion, but a protein has yet to be isolated.

1654. Transport of 12 (13)-Epome, FATP (_C14826ATP)
   H2O [cytosol] + ATP [cytosol] + 12(13)-EpOME [cytosol] -> H+ [cytosol] + ADP [cytosol] + Phosphate [cytosol] + 12(13)-EpOME [d]
   Evidence: PMID 9831619, 5555776, 23104810
   Note: Energy required for efflux of long chain fatty acids. We surmised that E. coli already possesses the ability to secrete FFA via native drug efflux pumps or other transport machinery and sought to identify the genes responsible in this study such that they could be overexpressed to allow improved production of FFA.

1655. Transport of 12 (13)-Epome, Diffusion (_C14826td)
   12(13)-EpOME [cytosol] <-> 12(13)-EpOME [d]
   Note: no evidence for such reaction,diffusion is assumed.

1656. Transport of 6-Oxo-Prostaglandin F1Alpha, Intracellular (_CE0955tr)
   6-oxo-prostaglandin F1alpha [endoplasmic reticulum] <-> 6-oxo-prostaglandin F1alpha [cytosol]
   Note: no evidence for such reaction, transport mechanism similar to L-carnitine is assumed.

1657. Transport of 5Beta-Cholestane-3Alpha, 7Alpha, 12Alpha, 24S, 25-Pentol, Active Transport (_CE1273t1)
   H2O [cytosol] + ATP [cytosol] + 5beta-cholestane-3alpha,7alpha,12alpha,24S,25-pentol [cytosol] -> H+ [cytosol] + ADP [cytosol] + Phosphate [cytosol] + 5beta-cholestane-3alpha,7alpha,12alpha,24S,25-pentol [d]
   Genes: ABCB11 or ABCC3 or ABCC11
   Evidence: PMID 9831619, 5555776, 23104810
   Note: Energy required for efflux of long chain fatty acids. We surmised that E. coli already possesses the ability to secrete FFA via native drug efflux pumps or other transport machinery and sought to identify the genes responsible in this study such that they could be overexpressed to allow improved production of FFA.

1658. Active Transport of 8-Dehydrocholesterol (_CE1297t)
   H2O [cytosol] + ATP [cytosol] + 8-dehydrocholesterol; 3beta-Cholesta-5,8-dien-3-ol [cytosol] -> H+ [cytosol] + ADP [cytosol] + Phosphate [cytosol] + 8-dehydrocholesterol; 3beta-Cholesta-5,8-dien-3-ol [d]
   Note: no evidence for such reaction,diffusion is assumed.

1659. Transport of 8-Dehydrocholesterol, Diffusion (_CE1297td)
   8-dehydrocholesterol; 3beta-Cholesta-5,8-dien-3-ol [cytosol] <-> 8-dehydrocholesterol; 3beta-Cholesta-5,8-dien-3-ol [d]
   Evidence: PMID 9831619, 5555776, 23104810
   Note: Energy required for long chain fatty acid efflux. We surmised that E. coli already possesses the ability to secrete FFA via native drug efflux pumps or other transport machinery and sought to identify the genes responsible in this study such that they could be overexpressed to allow improved production of FFA

1660. Transport of N-Acetyl-L-Asparagine (_CE1556td)
   N-acetyl-L-asparagine [cytosol] <-> N-acetyl-L-asparagine [d]
   Evidence: PMID 9831619, 5555776, 23104810
   Note: Energy required for efflux of long chain fatty acids. We surmised that E. coli already possesses the ability to secrete FFA via native drug efflux pumps or other transport machinery and sought to identify the genes responsible in this study such that they could be overexpressed to allow improved production of FFA.

1661. Transport for Beta-Hydroxy-Beta-Methylbutyrate (_CE2028t)
   Beta-hydroxy-beta-methylbutyrate [cytosol] <-> Beta-hydroxy-beta-methylbutyrate [d]
   Evidence: PMID 24653705, 9831619, 5555776, 23104810
   Note: ABC transport for very long chain fatty acids

1662. Transport of Cis, Cis-11, 14-Eicosadienoyl Coenzyme A, Active Transport (_CE4843t)
   H2O [cytosol] + ATP [cytosol] + Cis,Cis-11,14-Eicosadienoic Acid [cytosol] -> H+ [cytosol] + ADP [cytosol] + Phosphate [cytosol] + Cis,Cis-11,14-Eicosadienoic Acid [d]
   Note: no evidence for such reaction, transport mechanism similar to cholesterol is assumed.

1663. Transport of Cis, Cis-11, 14-Eicosadienoyl Coenzyme A, Diffusion (_CE4843td)
   Cis,Cis-11,14-Eicosadienoic Acid [cytosol] <-> Cis,Cis-11,14-Eicosadienoic Acid [d]
   Evidence: PMID 24816252
   Note: diffusion of acetylglycine for secretion into blood

1664. Transport of Androsterone Sulfate (_CE6031t)
   Androsterone Sulfate [cytosol] <-> Androsterone Sulfate [d]
   Note: no evidence for such reaction,diffusion is assumed.

1665. Transport of Leukotriene B5, Active Transport (_CE7083t)
   H2O [cytosol] + ATP [cytosol] + Leukotriene B5 [cytosol] -> H+ [cytosol] + ADP [cytosol] + Phosphate [cytosol] + Leukotriene B5 [d]
   Evidence: PMID 24653705, 9831619, 5555776, 23104810
   Note: ABC transport for very long chain fatty acids

1666. Extracellular Transport of Cortisone (_CORTSNt)
   Cortsn r [cytosol] <-> Cortsn r [d]
   Note: no evidence for such reaction,diffusion is assumed.

1667. Transport of Dodecanedioic Acid by FATP (_DODECANACt)
   H2O [cytosol] + ATP [cytosol] + Dodecanedioic Acid [cytosol] -> H+ [cytosol] + ADP [cytosol] + Phosphate [cytosol] + Dodecanedioic Acid [d]
   Evidence: PMID 24653705, 9831619, 5555776, 23104810
   Note: Energy required for efflux of long chain fatty acids. We surmised that E. coli already possesses the ability to secrete FFA via native drug efflux pumps or other transport machinery and sought to identify the genes responsible in this study such that they could be overexpressed to allow improved production of FFA.

1668. Transport of Dodecanedioic Acid by Diffusion (_DODECANACtd)
   Dodecanedioic Acid [cytosol] <-> Dodecanedioic Acid [d]
   Evidence: PMID 7966417
   Note: The transport of leukotriene C4 (LTC4) in membrane vesicles prepared from KCP-4 cells was facilitated by an ATP-dependent pump that appeared very similar to the GS-X pump. Transport mechanism similar to LTC4 is assumed.

1669. Transport of N-Formimidoyl-L-Glutamate (_FORGLUt)
   N-Formimidoyl-L-glutamate [cytosol] <-> N-Formimidoyl-L-glutamate [d]

1670. Transport of Galactitol (_GALTt)
   Galactitol [cytosol] -> Galactitol [d]

1671. Transport of D-Glycerate, Diffusion (_GLYC_Rt)
   glyc_R [cytosol] <-> glyc_R [d]

1672. Transport of Glycerol-2-Phosphate (_GLYC2Pte)
   2 H+ [cytosol] + Glycerol 2-phosphate [cytosol] <-> 2 H+ [d] + Glycerol 2-phosphate [d]

1673. Diffusion of Glycolate (_GLYCLTtd)
   Glycolate C2H3O3 [cytosol] <-> Glycolate C2H3O3 [d]

1674. Transport of Hexadecanediocacid by FATP (_HEXDIACATP)
   H2O [cytosol] + ATP [cytosol] + Hexadecanediocacid [cytosol] -> H+ [cytosol] + ADP [cytosol] + Phosphate [cytosol] + Hexadecanediocacid [d]
   Evidence: PMID 3627105
   Note: Competitive inhibition of malonate uptake by eosin and inorganic anions, strongly implies that a common route exists for both inorganic anions and organic dianions, namely the anion-exchange Band 3 protein. 14C-Malonate which is nonmetabolized in the erythrocyte, could be a useful probe for monitoring anion-exchange in reconstituted Band 3 systems.

1675. Transport of Hexadecanediocacid by Diffusion (_HEXDIACtd)
   Hexadecanediocacid [cytosol] <-> Hexadecanediocacid [d]
   Evidence: PMID 3627105
   Note: Competitive inhibition of malonate uptake by eosin and inorganic anions, strongly implies that a common route exists for both inorganic anions and organic dianions, namely the anion-exchange Band 3 protein. 14C-Malonate which is nonmetabolized in the erythrocyte, could be a useful probe for monitoring anion-exchange in reconstituted Band 3 systems.

1676. Transport of Homogentisate (_HGENTISt)
   Homogentisate [cytosol] <-> Homogentisate C8H7O4 [d]
   Evidence: PMID 18213522
   Note: In agreement with these observations, brain mitochondrial swelling experiments indicate that MMA is an important inhibitor of succinate transport by the dicarboxylate carrier.

1677. Transport of Homocitrulline (_HMCRNt)
   Homocitrulline [cytosol] <-> Homocitrulline [d]
   Evidence: PMID 18213522
   Note: In agreement with these observations, brain mitochondrial swelling experiments indicate that MMA is an important inhibitor of succinate transport by the dicarboxylate carrier.

1678. 3- (3-Hydroxyphenyl)Propionate Transport via Proton Symport, Reversible into Caco 2 Cells (_HPPPNte)
   H+ [d] + 3-(3-hydroxy-phenyl)propionate [d] <-> H+ [cytosol] + 3-(3-hydroxy-phenyl)propionate [cytosol]
   Evidence: PMID 18213522
   Note: In agreement with these observations, brain mitochondrial swelling experiments indicate that MMA is an important inhibitor of succinate transport by the dicarboxylate carrier.

1679. Transport of Hexanoate, Cytosol (_HXCOAte)
   Hexanoyl-CoA (n-C6:0CoA) [cytosol] <-> Hexanoyl-CoA (n-C6:0CoA) [d]
   Evidence: PMID 19126434
   Note: Endocannabinoids (endogenous ligands of cannabinoid receptors) exert diverse physiological and pathophysiological functions in animal tissues. N-Arachidonoylethanolamine (anandamide) and 2-arachidonoylglycerol (2-AG) are two representative endocannabinoids. Both the compounds are arachidonic acid-containing lipid molecules generated from membrane glycerophospholipids, but their biosynthetic pathways are totally different. Anandamide is principally formed together with other N-acylethanolamines (NAEs) in a two-step pathway, which is composed of Ca(2+)-dependent N-acyltransferase and N-acylphosp

1680. Transport of Indole-3-Acetate (_IND3ACt)
   Indole 3 acetate [cytosol] <-> Indole 3 acetate C10H8NO2 [d]

1681. Transport of W-Carboxy Leukotriene B4, Active Transport (_LEUKTRB4WCOOHt)
   H2O [cytosol] + ATP [cytosol] + W-carboxy leukotriene B4 [cytosol] -> H+ [cytosol] + ADP [cytosol] + Phosphate [cytosol] + W-carboxy leukotriene B4 [d]
   Evidence: PMID 24514908
   Note: Here, we compare and contrast canonical membrane transport with a novel type of Ca(2+)-H+ coupling within cytoplasm, which produces uphill Ca2+ transport energized by spatial H+ ion gradients, and can result in the cytoplasmic compartmentalization of Ca2+ without requiring a partitioning membrane. The mechanism, demonstrated in mammalian myocytes, relies on diffusible cytoplasmic buffers, such as carnosine, homocarnosine and ATP, to which Ca2+ and H+ ions bind in an apparently competitive manner. These buffer molecules can actively recruit Ca2+ to acidic microdomains, in exchange for the movem

1682. Transport of W-Hydroxyl Leukotriene B4, Intracellular Transport (_LEUKTRB4WOHtr)
   H2O [endoplasmic reticulum] + ATP [endoplasmic reticulum] + W-hydroxyl leukotriene B4 [endoplasmic reticulum] -> ADP [endoplasmic reticulum] + H+ [endoplasmic reticulum] + Phosphate [endoplasmic reticulum] + W-hydroxyl leukotriene B4 [cytosol]
   Evidence: PMID 15479001, 12663291, 12739169
   Note: It was previously reported that m-coumaric acid, m-hydroxyphenylpropionic acid (mHPP), and 3,4-dihydroxyphenylpropionic acid (DHPP) are major metabolites of ingested caffeic acid formed by gut microflora and would be transported by the monocarboxylic acid transporter (MCT).

1683. Transport of W-Hydroxyl Leukotriene B4, Active Transport (_LEUKTRB4WOHt)
   H2O [cytosol] + ATP [cytosol] + W-hydroxyl leukotriene B4 [cytosol] -> H+ [cytosol] + ADP [cytosol] + Phosphate [cytosol] + W-hydroxyl leukotriene B4 [d]
   Note: no evidence for such reaction,diffusion is assumed.

1684. Transport of L-Pipecolic Acid by Sodium Symport, Extracellular (_LPIPECOLt)
   Sodium [cytosol] + L-pipecolic acid; piperidine-2-carboxylic acid [cytosol] <-> Sodium [d] + L-pipecolic acid; piperidine-2-carboxylic acid [d]

1685. Transport of Lathosterol, Energy Dependant (_LTHSTRLABCt)
   H2O [cytosol] + ATP [cytosol] + 5alpha-Cholest-7-en-3beta-ol [cytosol] -> H+ [cytosol] + ADP [cytosol] + Phosphate [cytosol] + 5alpha-Cholest-7-en-3beta-ol [d]